# Microbial metabolism in diverse environments - Cryptococcus depauperatus (part 1 of 2)
KEGG pathway cdep01120
Organism: Cryptococcus depauperatus (Eukaryotes > Fungi > Basidiomycetes > Tremellomycetes)
Projected from a reference pathway through KEGG orthologs, so not all of it need apply to this organism.
Class: Pathway map

## Pentose phosphate pathway (Pentose phosphate cycle) (module M00004, complete in this genome)
(1) beta-D-Glucose 6-phosphate <=> D-Glucono-1,5-lactone 6-phosphate. beta-D-Glucose 6-phosphate + NADP+ <=> D-Glucono-1,5-lactone 6-phosphate + NADPH + H+ (R02736, EC 1.1.1.363, 1.1.1.49). Catalysed by glucose-6-phosphate 1-dehydrogenase: L203_101516 (91085729). Alternatively: beta-D-Glucose 6-phosphate + NAD+ <=> D-Glucono-1,5-lactone 6-phosphate + NADH + H+ (R10907, EC 1.1.1.363). Catalysed by glucose-6-phosphate 1-dehydrogenase: L203_101516.
(2) D-Glucono-1,5-lactone 6-phosphate <=> 6-Phospho-D-gluconate. D-Glucono-1,5-lactone 6-phosphate + H2O <=> 6-Phospho-D-gluconate (R02035, EC 3.1.1.31). Catalysed by 6-phosphogluconolactonase: L203_100224 (91084440), L203_105482 (91089691).
(3) 6-Phospho-D-gluconate <=> D-Ribulose 5-phosphate. 6-Phospho-D-gluconate + NADP+ <=> D-Ribulose 5-phosphate + CO2 + NADPH + H+ (R01528, EC 1.1.1.44). Catalysed by 6-phosphogluconate dehydrogenase: L203_106265 (91090473). Alternatively: 6-Phospho-D-gluconate + NAD+ <=> D-Ribulose 5-phosphate + CO2 + NADH + H+ (R10221, EC 1.1.1.343). Catalysed by 6-phosphogluconate dehydrogenase: L203_106265.
(4) D-Ribulose 5-phosphate <=> D-Xylulose 5-phosphate (R01529, EC 5.1.3.1). Catalysed by ribulose-phosphate 3-epimerase: L203_104943 (91089152).
(5) From the product of step 3: D-Ribulose 5-phosphate <=> D-Ribose 5-phosphate. D-Ribose 5-phosphate <=> D-Ribulose 5-phosphate (R01056, EC 5.3.1.6). Catalysed by ribose 5-phosphate isomerase A: L203_104013 (91088223); ribose 5-phosphate isomerase B: L203_104862 (91089071).
(6) D-Ribose 5-phosphate + D-Xylulose 5-phosphate <=> Sedoheptulose 7-phosphate + D-Glyceraldehyde 3-phosphate. Sedoheptulose 7-phosphate + D-Glyceraldehyde 3-phosphate <=> D-Ribose 5-phosphate + D-Xylulose 5-phosphate (R01641, EC 2.2.1.1). Catalysed by transketolase: L203_103937 (91088147).
(7) Sedoheptulose 7-phosphate + D-Glyceraldehyde 3-phosphate <=> D-Erythrose 4-phosphate + D-Fructose 6-phosphate (R08575, EC 2.2.1.2). Catalysed by transaldolase: L203_105340 (91089549).
(8) D-Erythrose 4-phosphate + D-Xylulose 5-phosphate <=> D-Fructose 6-phosphate + D-Glyceraldehyde 3-phosphate. D-Fructose 6-phosphate + D-Glyceraldehyde 3-phosphate <=> D-Erythrose 4-phosphate + D-Xylulose 5-phosphate (R01067, EC 2.2.1.1). Catalysed by transketolase: L203_103937.
(9) D-Fructose 6-phosphate <=> alpha-D-Glucose 6-phosphate. alpha-D-Glucose 6-phosphate <=> D-Fructose 6-phosphate (R13199, EC 5.3.1.9). Catalysed by glucose-6-phosphate isomerase: L203_101875 (91086087).
(10) alpha-D-Glucose 6-phosphate <=> beta-D-Glucose 6-phosphate (R02739, EC 5.1.3.15, 5.3.1.9). Catalysed by glucose-6-phosphate 1-epimerase: L203_106263 (91090471); glucose-6-phosphate isomerase: L203_101875.

## Assimilatory sulfate reduction, sulfate => H2S (module M00176, complete in this genome)
(1) Sulfate <=> Adenylyl sulfate. ATP + Sulfate <=> Diphosphate + Adenylyl sulfate (R00529, EC 2.7.7.4). Catalysed by sulfate adenylyltransferase: L203_101610 (91085823).
(2) Adenylyl sulfate <=> 3'-Phosphoadenylyl sulfate. ATP + Adenylyl sulfate <=> ADP + 3'-Phosphoadenylyl sulfate (R00509, EC 2.7.1.25). Catalysed by adenylylsulfate kinase: L203_101072 (91085286).
(3) 3'-Phosphoadenylyl sulfate <=> Sulfite. Thioredoxin + 3'-Phosphoadenylyl sulfate <=> Thioredoxin disulfide + Sulfite + Adenosine 3',5'-bisphosphate (R02021, EC 1.8.4.8). Catalysed by phosphoadenosine phosphosulfate reductase: L203_101884 (91086096).
(4) Sulfite <=> Hydrogen sulfide. Hydrogen sulfide + 3 NADP+ + 3 H2O <=> Sulfite + 3 NADPH + 3 H+ (R00858, EC 1.8.1.2). Catalysed by sulfite reductase (NADPH) flavoprotein alpha-component: L203_105198 (91089407); sulfite reductase (NADPH) hemoprotein beta-component: L203_102710 (91086921).

## Reductive pentose phosphate cycle (Calvin cycle) (module M00165, partly present)
(1) CO2 + D-Ribulose 1,5-bisphosphate <=> 3-Phospho-D-glycerate. Reaction R00024. No gene is listed for this step.
(2) 3-Phospho-D-glycerate <=> 3-Phospho-D-glyceroyl phosphate. ATP + 3-Phospho-D-glycerate <=> ADP + 3-Phospho-D-glyceroyl phosphate (R01512, EC 2.7.2.3). Catalysed by phosphoglycerate kinase: L203_101490 (91085703).
(3) 3-Phospho-D-glyceroyl phosphate <=> D-Glyceraldehyde 3-phosphate. D-Glyceraldehyde 3-phosphate + Orthophosphate + NAD+ <=> 3-Phospho-D-glyceroyl phosphate + NADH + H+ (R01061, EC 1.2.1.12). Catalysed by glyceraldehyde 3-phosphate dehydrogenase (phosphorylating): L203_102953 (91087164).
(4) D-Glyceraldehyde 3-phosphate <=> Glycerone phosphate (R01015, EC 5.3.1.1). Catalysed by triosephosphate isomerase (TIM): L203_105400 (91089609).
(5) D-Glyceraldehyde 3-phosphate + Glycerone phosphate <=> D-Fructose 1,6-bisphosphate. D-Fructose 1,6-bisphosphate <=> Glycerone phosphate + D-Glyceraldehyde 3-phosphate (R01068, EC 4.1.2.13). Catalysed by fructose-bisphosphate aldolase, class II: L203_104184 (91088394), L203_105059 (91089268).
(6) D-Fructose 1,6-bisphosphate <=> D-Fructose 6-phosphate. D-Fructose 1,6-bisphosphate + H2O <=> D-Fructose 6-phosphate + Orthophosphate (R00762, EC 3.1.3.11). Catalysed by fructose-1,6-bisphosphatase I: L203_103347 (91087558).
(7) D-Fructose 6-phosphate + D-Glyceraldehyde 3-phosphate <=> D-Erythrose 4-phosphate + D-Xylulose 5-phosphate. Reaction R01067 (L203_103937), as in step 8 of module M00004.
(8) D-Erythrose 4-phosphate + Glycerone phosphate <=> Sedoheptulose 1,7-bisphosphate. Sedoheptulose 1,7-bisphosphate <=> Glycerone phosphate + D-Erythrose 4-phosphate (R01829, EC 4.1.2.13). Catalysed by fructose-bisphosphate aldolase, class II: L203_104184, L203_105059.
(9) From the product of step 7: D-Erythrose 4-phosphate + D-Fructose 6-phosphate <=> Sedoheptulose 7-phosphate + D-Glyceraldehyde 3-phosphate. Reaction R08575 (L203_105340), as in step 7 of module M00004.
(10) From the product of step 8: Sedoheptulose 1,7-bisphosphate <=> Sedoheptulose 7-phosphate. Reaction R01845. No gene is listed for this step.
(11) Sedoheptulose 7-phosphate + D-Glyceraldehyde 3-phosphate <=> D-Ribose 5-phosphate + D-Xylulose 5-phosphate. Reaction R01641 (L203_103937), as in step 6 of module M00004.
(12) D-Ribose 5-phosphate <=> D-Ribulose 5-phosphate. Reaction R01056 (L203_104013, L203_104862), as in step 5 of module M00004.
(13) From the product of step 11: D-Xylulose 5-phosphate <=> D-Ribulose 5-phosphate. Reaction R01529 (L203_104943), as in step 4 of module M00004.
(14) D-Ribulose 5-phosphate <=> D-Ribulose 1,5-bisphosphate. Reaction R01523. No gene is listed for this step.

## C4-dicarboxylic acid cycle, phosphoenolpyruvate carboxykinase type (module M00170, partly present)
(1) Phosphoenolpyruvate <=> Oxaloacetate. Reaction R00345. No gene is listed for this step.
(2) Oxaloacetate <=> L-Aspartate. L-Aspartate + 2-Oxoglutarate <=> Oxaloacetate + L-Glutamate (R00355, EC 2.6.1.1). Catalysed by aspartate aminotransferase, mitochondrial: L203_101205 (91085419), L203_104304 (91088514).
(3) L-Aspartate <=> Oxaloacetate. Reaction R00355 (L203_101205, L203_104304), as in step 2 of module M00170.
(4) Oxaloacetate <=> Phosphoenolpyruvate. ATP + Oxaloacetate <=> ADP + Phosphoenolpyruvate + CO2 (R00341, EC 4.1.1.49). Catalysed by phosphoenolpyruvate carboxykinase (ATP): L203_101609 (91085822).

## Further reactions
  Acetyl-CoA <=> Malonyl-CoA. ATP + Acetyl-CoA + HCO3- <=> ADP + Orthophosphate + Malonyl-CoA (R00742, EC 6.4.1.2). Catalysed by acetyl-CoA carboxylase / biotin carboxylase 1: L203_103076 (91087287).
  3-Hydroxypropionyl-CoA <=> Propenoyl-CoA. 3-Hydroxypropionyl-CoA <=> Propenoyl-CoA + H2O (R03045, EC 4.2.1.17). Catalysed by enoyl-CoA hydratase: L203_102919 (91087130).
  Succinate <=> Fumarate. Quinone + Succinate <=> Hydroquinone + Fumarate (R02164, EC 1.3.5.1). Catalysed by succinate dehydrogenase (ubiquinone) flavoprotein subunit: L203_100045 (91084261); succinate dehydrogenase (ubiquinone) iron-sulfur subunit: L203_105158 (91089367); succinate dehydrogenase (ubiquinone) cytochrome b560 subunit: L203_103623 (91087834); succinate dehydrogenase (ubiquinone) membrane anchor subunit: L203_104211 (91088421).
  Fumarate <=> (S)-Malate. (S)-Malate <=> Fumarate + H2O (R01082, EC 4.2.1.2). Catalysed by fumarate hydratase, class II: L203_100987 (91085201).
  Crotonoyl-CoA <=> (S)-3-Hydroxybutanoyl-CoA. (S)-3-Hydroxybutanoyl-CoA <=> Crotonoyl-CoA + H2O (R03026, EC 4.2.1.17). Catalysed by enoyl-CoA hydratase: L203_102919.
  (S)-3-Hydroxybutanoyl-CoA <=> Acetoacetyl-CoA. (S)-3-Hydroxybutanoyl-CoA + NAD+ <=> Acetoacetyl-CoA + NADH + H+ (R01975, EC 1.1.1.35). Catalysed by 3-hydroxyacyl-CoA dehydrogenase: L203_106073 (91090281).
  Acetoacetyl-CoA <=> Acetyl-CoA. 2 Acetyl-CoA <=> CoA + Acetoacetyl-CoA (R00238, EC 2.3.1.9). Catalysed by acetyl-CoA C-acetyltransferase: L203_100802 (91085016).
  Pyruvate <=> Oxaloacetate. ATP + Pyruvate + HCO3- <=> ADP + Orthophosphate + Oxaloacetate (R00344, EC 6.4.1.1). Catalysed by pyruvate carboxylase: L203_103176 (91087387).
  Oxaloacetate <=> (S)-Malate. (S)-Malate + NAD+ <=> Oxaloacetate + NADH + H+ (R00342, EC 1.1.1.37). Catalysed by malate dehydrogenase: L203_101534 (91085747), L203_105157 (91089366).
  2-Oxoglutarate <=> Isocitrate. Isocitrate + NADP+ <=> 2-Oxoglutarate + CO2 + NADPH + H+ (R00267, EC 1.1.1.42). Catalysed by isocitrate dehydrogenase: L203_101871 (91086083).
  Isocitrate <=> cis-Aconitate. Isocitrate <=> cis-Aconitate + H2O (R01900, EC 4.2.1.3). Catalysed by aconitate hydratase: L203_106066 (91090274).
  cis-Aconitate <=> Citrate. Citrate <=> cis-Aconitate + H2O (R01325, EC 4.2.1.3). Catalysed by aconitate hydratase: L203_106066.
  Citrate <=> Acetyl-CoA. ATP + Citrate + CoA <=> ADP + Orthophosphate + Acetyl-CoA + Oxaloacetate (R00352, EC 2.3.3.8). Catalysed by ATP citrate (pro-S)-lyase: L203_104664 (91088874).
  2-Oxoglutarate + Acetyl-CoA <=> (R)-2-Hydroxybutane-1,2,4-tricarboxylate. Acetyl-CoA + H2O + 2-Oxoglutarate <=> (R)-2-Hydroxybutane-1,2,4-tricarboxylate + CoA (R00271, EC 2.3.3.14). Catalysed by homocitrate synthase: L203_103893 (91088103).
  (R)-2-Hydroxybutane-1,2,4-tricarboxylate <=> (Z)-But-1-ene-1,2,4-tricarboxylate. (R)-2-Hydroxybutane-1,2,4-tricarboxylate <=> (Z)-But-1-ene-1,2,4-tricarboxylate + H2O (R03444, EC 4.2.1.-). Catalysed by homoaconitase: L203_105866 (91090075).
  (Z)-But-1-ene-1,2,4-tricarboxylate <=> Homoisocitrate. Homoisocitrate <=> (Z)-But-1-ene-1,2,4-tricarboxylate + H2O (R04371, EC 4.2.1.36). Catalysed by homoaconitate hydratase: L203_104485 (91088695).
  Homoisocitrate <=> 2-Oxoadipate. Homoisocitrate + NAD+ <=> 2-Oxoadipate + CO2 + NADH + H+ (R01934, EC 1.1.1.87). Catalysed by homoisocitrate dehydrogenase: L203_100261 (91084477).
  Oxaloacetate + Acetyl-CoA <=> Citrate. Citrate + CoA <=> Acetyl-CoA + H2O + Oxaloacetate (R00351, EC 2.3.3.1). Catalysed by citrate synthase: L203_103351 (91087562).
  Isocitrate <=> Oxalosuccinate. Isocitrate + NADP+ <=> Oxalosuccinate + NADPH + H+ (R01899, EC 1.1.1.42). Catalysed by isocitrate dehydrogenase: L203_101871.
  Oxalosuccinate <=> 2-Oxoglutarate. Oxalosuccinate <=> 2-Oxoglutarate + CO2 (R00268, EC 1.1.1.42). Catalysed by isocitrate dehydrogenase: L203_101871.
  2-Oxoglutarate <=> L-Glutamate. L-Glutamate + NADP+ + H2O <=> 2-Oxoglutarate + Ammonia + NADPH + H+ (R00248, EC 1.4.1.4). Catalysed by glutamate dehydrogenase (NADP+): L203_100888 (91085102).
  5-Oxopentanoate <=> Glutarate. 5-Oxopentanoate + NAD+ + H2O <=> Glutarate + NADH + H+ (R02401, EC 1.2.1.20). Catalysed by succinate-semialdehyde dehydrogenase / glutarate-semialdehyde dehydrogenase: L203_100069 (91084285).
  Glutaryl-CoA <=> Crotonoyl-CoA. Glutaryl-CoA + Electron-transferring flavoprotein <=> Crotonoyl-CoA + Reduced electron-transferring flavoprotein + CO2 (R02488, EC 1.3.8.6). Catalysed by glutaryl-CoA dehydrogenase: L203_101539 (91085752).
  Glycine <=> L-Serine. 5,10-Methylenetetrahydrofolate + Glycine + H2O <=> Tetrahydrofolate + L-Serine (R00945, EC 2.1.2.1). Catalysed by glycine hydroxymethyltransferase: L203_104695 (91088905).
  Hydroxypyruvate <=> D-Glycerate. D-Glycerate + NAD+ <=> Hydroxypyruvate + NADH + H+ (R01388, EC 1.1.1.26, 1.1.1.81). Catalysed by glyoxylate reductase: L203_100501 (91084717), L203_103809 (91088019); glyoxylate/hydroxypyruvate reductase: L203_105093 (91089302).
  2-Phospho-D-glycerate <=> Phosphoenolpyruvate. 2-Phospho-D-glycerate <=> Phosphoenolpyruvate + H2O (R00658, EC 4.2.1.11). Catalysed by enolase 1/2/3: L203_100629 (91084844).
  5-Carboxy-2-pentenoyl-CoA <=> (3S)-3-Hydroxyadipyl-CoA. 5-Carboxy-2-pentenoyl-CoA + H2O <=> (3S)-3-Hydroxyadipyl-CoA (R06942, EC 4.2.1.17). Catalysed by enoyl-CoA hydratase: L203_102919.
  (3S)-3-Hydroxyadipyl-CoA <=> 3-Oxoadipyl-CoA. (3S)-3-Hydroxyadipyl-CoA + NAD+ <=> 3-Oxoadipyl-CoA + NADH + H+ (R06941, EC 1.1.1.157, 1.1.1.35). Catalysed by 3-hydroxyacyl-CoA dehydrogenase: L203_106073; 3-hydroxybutyryl-CoA dehydrogenase: L203_105262 (91089471).
  Pyruvate <=> L-Alanine. L-Alanine + 2-Oxoglutarate <=> Pyruvate + L-Glutamate (R00258, EC 2.6.1.2). Catalysed by alanine transaminase: L203_101438 (91085651).
  Acetate <=> Acetyl phosphate. ATP + Acetate <=> ADP + Acetyl phosphate (R00315, EC 2.7.2.1). Catalysed by acetate kinase: L203_105780 (91089989).
  Acetate <=> Acetyl-CoA. ATP + Acetate + CoA <=> AMP + Diphosphate + Acetyl-CoA (R00235, EC 6.2.1.1). Catalysed by acetyl-CoA synthetase: L203_104884 (91089093).
  Formate + Tetrahydrofolate <=> 10-Formyltetrahydrofolate. Tetrahydrofolate + Formate + ATP <=> ADP + Orthophosphate + 10-Formyltetrahydrofolate (R00943, EC 6.3.4.3). Catalysed by methylenetetrahydrofolate dehydrogenase (NADP+) / methenyltetrahydrofolate cyclohydrolase / formyltetrahydrofolate synthetase: L203_101434 (91085647).
  10-Formyltetrahydrofolate <=> 5,10-Methenyltetrahydrofolate. 5,10-Methenyltetrahydrofolate + H2O <=> 10-Formyltetrahydrofolate + H+ (R01655, EC 3.5.4.9). Catalysed by methylenetetrahydrofolate dehydrogenase (NADP+) / methenyltetrahydrofolate cyclohydrolase / formyltetrahydrofolate synthetase: L203_101434.
  5,10-Methenyltetrahydrofolate <=> 5,10-Methylenetetrahydrofolate. 5,10-Methylenetetrahydrofolate + NADP+ <=> 5,10-Methenyltetrahydrofolate + NADPH (R01220, EC 1.5.1.5). Catalysed by methylenetetrahydrofolate dehydrogenase (NADP+) / methenyltetrahydrofolate cyclohydrolase / formyltetrahydrofolate synthetase: L203_101434.
  (2R)-3-Sulfolactate <=> 3-Sulfopyruvate. (2R)-3-Sulfolactate + NAD+ <=> 3-Sulfopyruvate + NADH + H+ (R07136, EC 1.1.1.37). Catalysed by malate dehydrogenase: L203_101534, L203_105157.
  D-Galactonate <=> 2-Dehydro-3-deoxy-D-galactonate. D-Galactonate <=> 2-Dehydro-3-deoxy-D-galactonate + H2O (R03033, EC 4.2.1.6). Catalysed by galactonate dehydratase: L203_106106 (91090314).
  L-Aspartate <=> 4-Phospho-L-aspartate. ATP + L-Aspartate <=> ADP + 4-Phospho-L-aspartate (R00480, EC 2.7.2.4). Catalysed by aspartate kinase: L203_106110 (91090318).
  4-Phospho-L-aspartate <=> L-Aspartate 4-semialdehyde. L-Aspartate 4-semialdehyde + Orthophosphate + NADP+ <=> 4-Phospho-L-aspartate + NADPH + H+ (R02291, EC 1.2.1.11). Catalysed by aspartate-semialdehyde dehydrogenase: L203_103507 (91087718).
  3-Oxopropanoate <=> Acetyl-CoA. 3-Oxopropanoate + CoA + NAD+ <=> Acetyl-CoA + CO2 + NADH + H+ (R00705, EC 1.2.1.18, 1.2.1.27). Catalysed by malonate-semialdehyde dehydrogenase (acetylating) / methylmalonate-semialdehyde dehydrogenase: L203_106114 (91090322).
  3-Oxopropanoate <=> Acetyl-CoA. 3-Oxopropanoate + CoA + NADP+ <=> Acetyl-CoA + CO2 + NADPH + H+ (R00706, EC 1.2.1.18). Catalysed by malonate-semialdehyde dehydrogenase (acetylating) / methylmalonate-semialdehyde dehydrogenase: L203_106114.
  Glycerone <=> Glycerone phosphate. ATP + Glycerone <=> ADP + Glycerone phosphate (R01011, EC 2.7.1.29). Catalysed by triose/dihydroxyacetone kinase / FAD-AMP lyase (cyclizing): L203_101020 (91085234), L203_104863 (91089072).
  D-Fructose 6-phosphate <=> D-Fructose 1,6-bisphosphate. ATP + D-Fructose 6-phosphate <=> ADP + D-Fructose 1,6-bisphosphate (R00756, EC 2.7.1.11). Catalysed by 6-phosphofructokinase 1: L203_104635 (91088845).
  (S)-Malate <=> Pyruvate + CO2. (S)-Malate + NADP+ <=> Pyruvate + CO2 + NADPH + H+ (R00216, EC 1.1.1.40). Catalysed by malate dehydrogenase (oxaloacetate-decarboxylating)(NADP+): L203_106049 (91090257).
  D-Galacturonate <=> L-Galactonate. L-Galactonate + NADP+ <=> D-Galacturonate + NADPH + H+ (R07676, EC 1.1.1.-). Catalysed by D-galacturonate reductase: L203_105997 (91090205).
  Acetaldehyde <=> Acetate. Acetaldehyde + NAD+ + H2O <=> Acetate + NADH + H+ (R00710, EC 1.2.1.3). Catalysed by aldehyde dehydrogenase (NAD+): L203_101206 (91085420), L203_103783 (91087993), L203_106424 (91090632); aldehyde dehydrogenase family 7 member A1: L203_104802 (91089011).
  Glycolate <=> Glyoxylate. Glycolate + NADP+ <=> Glyoxylate + NADPH + H+ (R00465, EC 1.1.1.79). Catalysed by glyoxylate/hydroxypyruvate reductase: L203_105093.
  Glycolate <=> Glyoxylate. Glycolate + NAD+ <=> Glyoxylate + NADH + H+ (R00717, EC 1.1.1.26). Catalysed by glyoxylate reductase: L203_100501, L203_103809.
  Succinate <=> Succinyl-CoA. ITP + Succinate + CoA <=> IDP + Orthophosphate + Succinyl-CoA (R00727, EC 6.2.1.4). Catalysed by succinyl-CoA synthetase alpha subunit: L203_101420 (91085633); succinyl-CoA synthetase beta subunit: L203_104798 (91089007).
  (S)-Malate <=> Glyoxylate. (S)-Malate + CoA <=> Acetyl-CoA + H2O + Glyoxylate (R00472, EC 2.3.3.9). Catalysed by malate synthase: L203_102799 (91087010).
  Pyruvate <=> Phosphoenolpyruvate. ATP + Pyruvate <=> ADP + Phosphoenolpyruvate (R00200, EC 2.7.1.40). Catalysed by pyruvate kinase: L203_105036 (91089245).
  Pyruvate <=> Acetyl-CoA. Pyruvate + CoA + NAD+ <=> Acetyl-CoA + CO2 + NADH + H+ (R00209, EC 1.2.1.104). Catalysed by pyruvate dehydrogenase E1 component subunit alpha: L203_104116 (91088326); pyruvate dehydrogenase E1 component subunit beta: L203_102680 (91086891); dihydrolipoyl dehydrogenase: L203_103905 (91088115); pyruvate dehydrogenase E2 component (dihydrolipoyllysine-residue acetyltransferase): L203_101666 (91085879).
  Pyruvate + Succinate semialdehyde <=> 2,4-Dihydroxyhept-2-enedioate. Succinate semialdehyde + Pyruvate <=> 2,4-Dihydroxyhept-2-enedioate (R01647, EC 4.1.2.52). Catalysed by 4-hydroxy-2-oxoheptanedioate aldolase: L203_100519 (91084735).
  Succinate semialdehyde <=> Succinate. Succinate semialdehyde + NAD+ + H2O <=> Succinate + NADH + H+ (R00713, EC 1.2.1.16). Catalysed by succinate-semialdehyde dehydrogenase / glutarate-semialdehyde dehydrogenase: L203_100069.
  Succinate semialdehyde <=> Succinate. Succinate semialdehyde + NADP+ + H2O <=> Succinate + NADPH + H+ (R00714, EC 1.2.1.16, 1.2.1.79). Catalysed by succinate-semialdehyde dehydrogenase / glutarate-semialdehyde dehydrogenase: L203_100069.
  (S)-3-Hydroxybutanoyl-CoA <=> Acetoacetyl-CoA. (S)-3-Hydroxybutanoyl-CoA + NADP+ <=> Acetoacetyl-CoA + NADPH + H+ (R01976, EC 1.1.1.157). Catalysed by 3-hydroxybutyryl-CoA dehydrogenase: L203_105262.
  L-Glutamate <=> L-Glutamine. 2 L-Glutamate + NAD+ <=> L-Glutamine + 2-Oxoglutarate + NADH + H+ (R00093, EC 1.4.1.14). Catalysed by glutamate synthase (NADH): L203_104507 (91088717).
  L-Glutamate <=> 2-Oxoglutarate. L-Glutamate + NAD+ + H2O <=> 2-Oxoglutarate + Ammonia + NADH + H+ (R00243, EC 1.4.1.2). Catalysed by glutamate dehydrogenase: L203_100825 (91085039), L203_103410 (91087621).
